model_rhoda_gf2 (baliga-lab/3H11_R12_SynCom): Glycine, serine and threonine metabolism
Organism: an organism or community that the file does not name
26 reactions and 32 genes.
The model file names no subsystems; reactions are grouped by the subsystem or pathway that their identifiers have in BiGG, VMH, KEGG or MetaCyc, so a group may be only a fragment of its pathway.

- ATP + L-Aspartate ⇌ ADP + 4-Phospho-L-aspartate in the cytosol. ATP:L-aspartate 4-phosphotransferase (EC 2.7.2.4), encoded by FW510-R12_contig_1_3137.
- NADPH + H+ + 4-Phospho-L-aspartate → NADP + Phosphate + L-Aspartate4-semialdehyde in the cytosol. L-Aspartate-4-semialdehyde:NADP+ oxidoreductase (phosphorylating) (EC 1.2.1.11), encoded by FW510-R12_contig_1_1642.
- NAD + L-Homoserine ⇌ NADH + H+ + L-Aspartate4-semialdehyde in the cytosol. L-Homoserine:NAD+ oxidoreductase (EC 1.1.1.3), encoded by FW510-R12_contig_1_944 or FW510-R12_contig_1_636.
- NADP + L-Homoserine ⇌ NADPH + H+ + L-Aspartate4-semialdehyde in the cytosol. L-Homoserine:NADP+ oxidoreductase (EC 1.1.1.3), encoded by FW510-R12_contig_1_944 or FW510-R12_contig_1_636.
- ATP + Glycerate → ADP + H+ + 3-Phosphoglycerate in the cytosol. ATP:(R)-glycerate 3-phosphotransferase (EC 2.7.1.31), encoded by FW510-R12_contig_1_214.
- NAD + 3-Phosphoglycerate ⇌ NADH + H+ + 3-Phosphonooxypyruvate in the cytosol. 3-Phospho-D-glycerate:NAD+ 2-oxidoreductase (EC 1.1.1.95), encoded by FW510-R12_contig_1_1641 or FW510-R12_contig_1_1347.
- 2-Oxoglutarate + phosphoserine ⇌ L-Glutamate + 3-Phosphonooxypyruvate in the cytosol. 3-Phosphoserine:2-oxoglutarate aminotransferase (EC 2.6.1.52), encoded by FW510-R12_contig_1_1922.
- ATP + L-Homoserine → ADP + H+ + O-Phospho-L-homoserine in the cytosol. ATP:L-homoserine O-phosphotransferase (EC 2.7.1.39), encoded by FW510-R12_contig_1_635.
- H2O + O-Phospho-L-homoserine → Phosphate + L-Threonine in the cytosol. O-phospho-L-homoserine phosphate-lyase (adding water;L-threonine-forming) (EC 4.2.3.1, 4.2.99.2), encoded by FW510-R12_contig_1_634.
- L-Threonine → NH3 + 2-Oxobutyrate in the cytosol. L-threonine ammonia-lyase (2-oxobutanoate-forming) (EC 4.3.1.19), encoded by FW510-R12_contig_1_618.
- NAD + L-Threonine ⇌ NADH + H+ + L-2-Amino-acetoacetate in the cytosol. L-Threonine:NAD+ oxidoreductase (EC 1.1.1.103), encoded by FW510-R12_contig_1_1873.
- L-Threonine ⇌ Glycine + Acetaldehyde in the cytosol. L-threonine acetaldehyde-lyase (glycine-forming) (EC 4.1.2.5), encoded by FW510-R12_contig_1_3171.
- H2O + Glycine + 5-10-Methylenetetrahydrofolate ⇌ L-Serine + Tetrahydrofolate in the cytosol. 5,10-Methylenetetrahydrofolate:glycine hydroxymethyltransferase (EC 2.1.2.1), encoded by FW510-R12_contig_1_1077.
- L-Serine → NH3 + Pyruvate in the cytosol. L-serine ammonia-lyase (EC 4.2.1.13, 4.3.1.17, 4.3.1.19), encoded by FW510-R12_contig_1_618 or (FW510-R12_contig_1_953 and FW510-R12_contig_1_953).
- L-Serine + Indoleglycerol phosphate → H2O + L-Tryptophan + Glyceraldehyde3-phosphate in the cytosol. L-serine hydro-lyase [adding 1-C-(indol-3-yl)glycerol 3-phosphate; L-tryptophan and glyceraldehyde-3-phosphate-forming] (EC 4.2.1.20), encoded by FW510-R12_contig_1_1648 and FW510-R12_contig_1_1649.
- L-Serine + Homocysteine ⇌ H2O + (2R)-2-azaniumyl-4-{[(2R)-2-azaniumyl-2-carboxylatoethyl]sulfanyl}butanoate in the cytosol. L-serine hydro-lyase (adding homocysteine; L-cystathionine-forming) (EC 4.2.1.22), encoded by FW510-R12_contig_1_864.
- Tetrahydrofolate + S-Aminomethyldihydrolipoylprotein → NH3 + 5-10-Methylenetetrahydrofolate + Dihydrolipolprotein in the cytosol. S-aminomethyldihydrolipoylprotein:(6S)-tetrahydrofolate aminomethyltransferase (ammonia-forming) (EC 2.1.2.10), encoded by FW510-R12_contig_1_903 and FW510-R12_contig_1_902.
- H2O + O2 + Glycine → NH3 + H2O2 + Glyoxalate in the cytosol. glycine:oxygen oxidoreductase (deaminating) (EC 1.4.3.19, 1.4.3.2, 1.4.3.3), encoded by FW510-R12_contig_1_762.
- Glycine + H+ + Lipoylprotein → CO2 + S-Aminomethyldihydrolipoylprotein in the cytosol. glycine:lipoylprotein oxidoreductase (decarboxylating and acceptor-aminomethylating) (EC 1.4.4.2), encoded by FW510-R12_contig_1_1895.
- L-Allothreonine ⇌ Glycine + Acetaldehyde in the cytosol. L-Allothreonine acetaldehyde-lyase (EC 4.1.2.48, 4.1.2.49, 4.1.2.5), encoded by FW510-R12_contig_1_3171.
- Acetyl-CoA + Glycine → CoA + L-2-Amino-acetoacetate in the cytosol. Acetyl-CoA:glycine C-acetyltransferase (EC 2.3.1.29), encoded by FW510-R12_contig_1_1871.
- Glycine + H+ + Succinyl-CoA → CoA + CO2 + 5-Aminolevulinate in the cytosol. Succinyl-CoA:glycine C-succinyl-transferase(decarboxylating) (EC 2.3.1.37), no gene assigned.
- H2O + phosphoserine → Phosphate + L-Serine in the cytosol. O-phospho-L-serine phosphohydrolase (EC 3.1.3.3), encoded by FW510-R12_contig_1_130.
- H2O + Cystathionine → NH3 + L-Cysteine + 2-Oxobutyrate in the cytosol. L-cystathionine cysteine-lyase (deaminating; 2-oxobutanoate-forming) (EC 4.4.1.1), encoded by FW510-R12_contig_1_877.
- D-Serine → NH3 + Pyruvate in the cytosol. D-serine ammonia-lyase (EC 4.3.1.18), encoded by FW510-R12_contig_1_601.
- NAD + Choline ⇌ NADH + H+ + Betaine aldehyde in the cytosol. choline dehydrogenase (EC 1.1.1.1), encoded by FW510-R12_contig_1_1015 or FW510-R12_contig_1_2081 or FW510-R12_contig_1_1090 or FW510-R12_contig_1_2602 or FW510-R12_contig_1_2341 or FW510-R12_contig_1_1802.